nonGapfilledEcoliModel (Tjmoutinho/CANYUNs): Cell Envelope Biosynthesis (part 2 of 2)
Organism: an organism or community that the file does not name
138 reactions and 64 genes.
The model file names no subsystems; reactions are grouped by the subsystem or pathway that their identifiers have in BiGG, VMH, KEGG or MetaCyc, so a group may be only a fragment of its pathway.

66. 3-hydroxyacyl-[acyl-carrier-protein] dehydratase (n-C12:1) (3HAD121), EC 4.2.1.61
   (R)-3-hydroxy-cis-dodec-5-enoyl-[acyl-carrier protein] -> H2O + Trans-3-cis-5-dodecenoyl-[acyl-carrier protein]  (cytosol)
   Genes: fig_511145_12_peg_187_b0180_VBIEscCol129921_0187_ or fig_511145_12_peg_988_b0954_VBIEscCol129921_0988_

67. Enoyl-[acyl-carrier-protein] reductase (NADH) (n-C12:1) (EAR121x), EC 1.3.1.9
   H+ + NADH + Trans-3-cis-5-dodecenoyl-[acyl-carrier protein] -> Cis-dodec-5-enoyl-[acyl-carrier protein] (n-C12:1) + NAD+  (cytosol)
   Genes: fig_511145_12_peg_1342_b1288_VBIEscCol129921_1342_

68. 3-oxoacyl-[acyl-carrier-protein] synthase (n-C14:1) (3OAS141), EC 2.3.1.41
   Cis-dodec-5-enoyl-[acyl-carrier protein] (n-C12:1) + H+ + Malonyl-[acyl-carrier protein] -> 3-oxo-cis-myristol-7-eoyl-[acyl-carrier protein] + Acyl carrier protein + CO2  (cytosol)
   Genes: fig_511145_12_peg_2419_b2323_VBIEscCol129921_2419_

69. 3-oxoacyl-[acyl-carrier-protein] reductase (n-C14:1) (3OAR141), EC 1.1.1.100
   3-oxo-cis-myristol-7-eoyl-[acyl-carrier protein] + H+ + NADPH -> (R)-3-hydroxy-cis-myristol-7-eoyl-[acyl-carrier protein] + NADP+  (cytosol)
   Genes: fig_511145_12_peg_1136_b1093_VBIEscCol129921_1136_ or fig_511145_12_peg_1690_b1619_VBIEscCol129921_1690_ or fig_511145_12_peg_2997_b2902_VBIEscCol129921_2997_ or fig_511145_12_peg_4380_b4249_VBIEscCol129921_4380_

70. 3-hydroxyacyl-[acyl-carrier-protein] dehydratase (n-C14:1) (3HAD141), EC 4.2.1.61
   (R)-3-hydroxy-cis-myristol-7-eoyl-[acyl-carrier protein] -> H2O + Trans-3-cis-7-myristoleoyl-[acyl-carrier protein]  (cytosol)
   Genes: fig_511145_12_peg_187_b0180_VBIEscCol129921_0187_ or fig_511145_12_peg_988_b0954_VBIEscCol129921_0988_

71. Enoyl-[acyl-carrier-protein] reductase (NADH) (n-C14:1) (EAR141x), EC 1.3.1.9
   H+ + NADH + Trans-3-cis-7-myristoleoyl-[acyl-carrier protein] -> NAD+ + Cis-tetradec-7-enoyl-[acyl-carrier protein] (n-C14:1)  (cytosol)
   Genes: fig_511145_12_peg_1342_b1288_VBIEscCol129921_1342_

72. Enoyl-[acyl-carrier-protein] reductase (NADPH) (n-C14:1) (EAR141y), EC 1.3.1.10
   H+ + NADPH + Trans-3-cis-7-myristoleoyl-[acyl-carrier protein] -> NADP+ + Cis-tetradec-7-enoyl-[acyl-carrier protein] (n-C14:1)  (cytosol)
   Genes: fig_511145_12_peg_1342_b1288_VBIEscCol129921_1342_

73. Enoyl-[acyl-carrier-protein] reductase (NADPH) (n-C12:1) (EAR121y), EC 1.3.1.10
   H+ + NADPH + Trans-3-cis-5-dodecenoyl-[acyl-carrier protein] -> Cis-dodec-5-enoyl-[acyl-carrier protein] (n-C12:1) + NADP+  (cytosol)
   Genes: fig_511145_12_peg_1342_b1288_VBIEscCol129921_1342_

74. Enoyl-[acyl-carrier-protein] reductase (NADPH) (n-C8:0) (EAR80y), EC 2.3.1.86
   H+ + NADPH + Trans-Oct-2-enoyl-[acyl-carrier protein] -> NADP+ + Octanoyl-ACP (n-C8:0ACP)  (cytosol)
   Genes: fig_511145_12_peg_1342_b1288_VBIEscCol129921_1342_

75. Enoyl-[acyl-carrier-protein] reductase (NADPH) (n-C6:0) (EAR60y), EC 2.3.1.86
   H+ + NADPH + Trans-Hex-2-enoyl-[acyl-carrier protein] -> Hexanoyl-ACP (n-C6:0ACP) + NADP+  (cytosol)
   Genes: fig_511145_12_peg_1342_b1288_VBIEscCol129921_1342_

76. Enoyl-[acyl-carrier-protein] reductase (NADPH) (n-C4:0) (EAR40y), EC 2.3.1.86
   But-2-enoyl-[acyl-carrier protein] + H+ + NADPH -> Butyryl-ACP (n-C4:0ACP) + NADP+  (cytosol)
   Genes: fig_511145_12_peg_1342_b1288_VBIEscCol129921_1342_

77. D-alanine-D-alanine ligase (reversible) (ALAALAr), EC 6.3.2.4
   2 D-Alanine + ATP <-> ADP + D-Alanyl-D-alanine + H+ + Phosphate  (cytosol)
   Genes: fig_511145_12_peg_393_b0381_VBIEscCol129921_0393_ or fig_511145_12_peg_96_b0092_VBIEscCol129921_0096_

78. UDP-N-acetylmuramoyl-L-alanyl-D-glutamyl-meso-2,6-diaminopimeloyl-D-alanyl-D-alanine synthetase (UGMDDS), EC 6.3.2.10
   D-Alanyl-D-alanine + ATP + UDP-N-acetylmuramoyl-L-alanyl-D-gamma-glutamyl-meso-2,6-diaminopimelate -> ADP + H+ + Phosphate + UDP-N-acetylmuramoyl-L-alanyl-D-glutamyl-meso-2,6-diaminopimeloyl-D-alanyl-D-alanine  (cytosol)
   Genes: fig_511145_12_peg_90_b0086_VBIEscCol129921_0090_

79. Phospho-N-acetylmuramoyl-pentapeptide-transferase (meso-2,6-diaminopimelate) (PAPPT3), EC 2.7.8.13
   Undecaprenyl phosphate + UDP-N-acetylmuramoyl-L-alanyl-D-glutamyl-meso-2,6-diaminopimeloyl-D-alanyl-D-alanine -> Undecaprenyl-diphospho-N-acetylmuramoyl-L-alanyl-D-glutamyl-meso-2,6-diaminopimeloyl-D-alanyl-D-alanine + UMP  (cytosol)
   Genes: fig_511145_12_peg_91_b0087_VBIEscCol129921_0091_

80. UDP-N-acetylglucosamine-N-acetylmuramyl-(pentapeptide)pyrophosphoryl-undecaprenol N-acetylglucosamine transferase (UAGPT3), EC 2.4.1.227
   UDP-N-acetyl-D-glucosamine + Undecaprenyl-diphospho-N-acetylmuramoyl-L-alanyl-D-glutamyl-meso-2,6-diaminopimeloyl-D-alanyl-D-alanine -> H+ + Undecaprenyl-diphospho-N-acetylmuramoyl-(N-acetylglucosamine)-L-ala-D-glu-meso-2,6-diaminopimeloyl-D-ala-D-ala + UDP  (cytosol)
   Genes: fig_511145_12_peg_94_b0090_VBIEscCol129921_0094_

81. Ethanolamine ammonia-lyase (ETHAAL), EC 4.3.1.7
   Ethanolamine -> Acetaldehyde + Ammonium  (cytosol)
   Genes: fig_511145_12_peg_2536_b2441_VBIEscCol129921_2536_ or fig_511145_12_peg_2547_b2453_VBIEscCol129921_2547_ or (fig_511145_12_peg_2535_b2440_VBIEscCol129921_2535_ and fig_511145_12_peg_2536_b2441_VBIEscCol129921_2536_)

82. Fatty-acid-CoA ligase (decanoate transport via vectoral Co-A coupling) (FACOAL100t2pp)
   ATP [cytosol] + CoA [cytosol] + Decanoate (n-C10:0) [periplasm] + H+ [periplasm] -> AMP [cytosol] + Decanoyl-CoA (n-C10:0CoA) [cytosol] + H+ [cytosol] + Diphosphate [cytosol]
   Genes: fig_511145_12_peg_1772_b1701_VBIEscCol129921_1772_ or fig_511145_12_peg_1881_b1805_VBIEscCol129921_1881_

83. Fatty-acid-CoA thioesterase (decanoate) (FACOAE100), EC 3.1.2.2
   Decanoyl-CoA (n-C10:0CoA) + H2O -> CoA + Decanoate (n-C10:0) + H+  (cytosol)
   Genes: fig_511145_12_peg_471_b0452_VBIEscCol129921_0471_

84. Fatty-acid-CoA ligase (dodecanoate transport via vectoral Co-A coupling) (FACOAL120t2pp)
   ATP [cytosol] + CoA [cytosol] + Dodecanoate (n-C12:0) [periplasm] + H+ [periplasm] -> AMP [cytosol] + Dodecanoyl-CoA (n-C12:0CoA) [cytosol] + H+ [cytosol] + Diphosphate [cytosol]
   Genes: fig_511145_12_peg_1772_b1701_VBIEscCol129921_1772_ or fig_511145_12_peg_1881_b1805_VBIEscCol129921_1881_

85. Fatty-acid-CoA thioesterase (dodecanoate) (FACOAE120), EC 3.1.2.2
   Dodecanoyl-CoA (n-C12:0CoA) + H2O -> CoA + Dodecanoate (n-C12:0) + H+  (cytosol)
   Genes: fig_511145_12_peg_471_b0452_VBIEscCol129921_0471_

86. Fatty-acid-CoA ligase (tetradecanoate transport via vectoral Co-A coupling) (FACOAL140t2pp)
   ATP [cytosol] + CoA [cytosol] + H+ [periplasm] + Tetradecanoate (n-C14:0) [periplasm] -> AMP [cytosol] + H+ [cytosol] + Diphosphate [cytosol] + Tetradecanoyl-CoA (n-C14:0CoA) [cytosol]
   Genes: fig_511145_12_peg_1772_b1701_VBIEscCol129921_1772_ or fig_511145_12_peg_1881_b1805_VBIEscCol129921_1881_

87. Fatty-acid-CoA thioesterase (tetradecanoate) (FACOAE140), EC 3.1.2.2
   H2O + Tetradecanoyl-CoA (n-C14:0CoA) -> CoA + H+ + Tetradecanoate (n-C14:0)  (cytosol)
   Genes: fig_511145_12_peg_1303_b1253_VBIEscCol129921_1303_ or fig_511145_12_peg_471_b0452_VBIEscCol129921_0471_

88. Fatty-acid-CoA ligase (tetradecenoate transport via vectoral Co-A coupling) (FACOAL141t2pp)
   ATP [cytosol] + CoA [cytosol] + H+ [periplasm] + Tetradecenoate (n-C14:1) [periplasm] -> AMP [cytosol] + H+ [cytosol] + Diphosphate [cytosol] + Tetradecenoyl-CoA (n-C14:1CoA) [cytosol]
   Genes: fig_511145_12_peg_1772_b1701_VBIEscCol129921_1772_ or fig_511145_12_peg_1881_b1805_VBIEscCol129921_1881_

89. Fatty-acid-CoA thioesterase (tetradecenoate) (FACOAE141)
   H2O + Tetradecenoyl-CoA (n-C14:1CoA) -> CoA + H+ + Tetradecenoate (n-C14:1)  (cytosol)
   Genes: fig_511145_12_peg_471_b0452_VBIEscCol129921_0471_

90. Fatty-acid-CoA ligase (hexadecanoate transport via vectoral Co-A coupling) (FACOAL160t2pp)
   ATP [cytosol] + CoA [cytosol] + H+ [periplasm] + Hexadecanoate (n-C16:0) [periplasm] -> AMP [cytosol] + H+ [cytosol] + Palmitoyl-CoA (n-C16:0CoA) [cytosol] + Diphosphate [cytosol]
   Genes: fig_511145_12_peg_1772_b1701_VBIEscCol129921_1772_ or fig_511145_12_peg_1881_b1805_VBIEscCol129921_1881_

91. Fatty-acid-CoA thioesterase (hexadecanoate) (FACOAE160), EC 3.1.2.2, 3.1.2.22
   H2O + Palmitoyl-CoA (n-C16:0CoA) -> CoA + H+ + Hexadecanoate (n-C16:0)  (cytosol)
   Genes: fig_511145_12_peg_1303_b1253_VBIEscCol129921_1303_ or fig_511145_12_peg_471_b0452_VBIEscCol129921_0471_

92. Fatty-acid-CoA ligase (hexadecenoate transport via vectoral Co-A coupling) (FACOAL161t2pp)
   ATP [cytosol] + CoA [cytosol] + H+ [periplasm] + Hexadecenoate (n-C16:1) [periplasm] -> AMP [cytosol] + H+ [cytosol] + Hexadecenoyl-CoA (n-C16:1CoA) [cytosol] + Diphosphate [cytosol]
   Genes: fig_511145_12_peg_1772_b1701_VBIEscCol129921_1772_ or fig_511145_12_peg_1881_b1805_VBIEscCol129921_1881_

93. Fatty-acid-CoA thioesterase (hexadecenoate) (FACOAE161)
   H2O + Hexadecenoyl-CoA (n-C16:1CoA) -> CoA + H+ + Hexadecenoate (n-C16:1)  (cytosol)
   Genes: fig_511145_12_peg_1303_b1253_VBIEscCol129921_1303_ or fig_511145_12_peg_471_b0452_VBIEscCol129921_0471_

94. Fatty-acid-CoA ligase (octadecanoate transport via vectoral Co-A coupling) (FACOAL180t2pp)
   ATP [cytosol] + CoA [cytosol] + H+ [periplasm] + Octadecanoate (n-C18:0) [periplasm] -> AMP [cytosol] + H+ [cytosol] + Diphosphate [cytosol] + Stearoyl-CoA (n-C18:0CoA) [cytosol]
   Genes: fig_511145_12_peg_1772_b1701_VBIEscCol129921_1772_ or fig_511145_12_peg_1881_b1805_VBIEscCol129921_1881_

95. Fatty-acid-CoA thioesterase (octadecanoate) (FACOAE180), EC 3.1.2.2
   H2O + Stearoyl-CoA (n-C18:0CoA) -> CoA + H+ + Octadecanoate (n-C18:0)  (cytosol)
   Genes: fig_511145_12_peg_471_b0452_VBIEscCol129921_0471_

96. Fatty-acid-CoA ligase (octadecenoate transport via vectoral Co-A coupling) (FACOAL181t2pp)
   ATP [cytosol] + CoA [cytosol] + H+ [periplasm] + Octadecenoate (n-C18:1) [periplasm] -> AMP [cytosol] + H+ [cytosol] + Octadecenoyl-CoA (n-C18:1CoA) [cytosol] + Diphosphate [cytosol]
   Genes: fig_511145_12_peg_1772_b1701_VBIEscCol129921_1772_ or fig_511145_12_peg_1881_b1805_VBIEscCol129921_1881_

97. Fatty-acid-CoA thioesterase (octadecenoate) (FACOAE181)
   H2O + Octadecenoyl-CoA (n-C18:1CoA) -> CoA + H+ + Octadecenoate (n-C18:1)  (cytosol)
   Genes: fig_511145_12_peg_471_b0452_VBIEscCol129921_0471_

98. Fatty-acid-CoA ligase (hexanoate transport via vectoral Co-A coupling) (FACOAL60t2pp)
   ATP [cytosol] + CoA [cytosol] + H+ [periplasm] + Hexanoate (n-C6:0) [periplasm] -> AMP [cytosol] + H+ [cytosol] + Hexanoyl-CoA (n-C6:0CoA) [cytosol] + Diphosphate [cytosol]
   Genes: fig_511145_12_peg_1772_b1701_VBIEscCol129921_1772_ or fig_511145_12_peg_1881_b1805_VBIEscCol129921_1881_

99. Fatty-acid-CoA thioesterase (hexanoate) (FACOAE60)
   H2O + Hexanoyl-CoA (n-C6:0CoA) -> CoA + H+ + Hexanoate (n-C6:0)  (cytosol)
   Genes: fig_511145_12_peg_471_b0452_VBIEscCol129921_0471_

100. Fatty-acid-CoA ligase (octanoate transport via vectoral Co-A coupling) (FACOAL80t2pp)
   ATP [cytosol] + CoA [cytosol] + H+ [periplasm] + Octanoate (n-C8:0) [periplasm] -> AMP [cytosol] + H+ [cytosol] + Octanoyl-CoA (n-C8:0CoA) [cytosol] + Diphosphate [cytosol]
   Genes: fig_511145_12_peg_1772_b1701_VBIEscCol129921_1772_ or fig_511145_12_peg_1881_b1805_VBIEscCol129921_1881_

101. Fatty-acid-CoA thioesterase (octanoate) (FACOAE80)
   H2O + Octanoyl-CoA (n-C8:0CoA) -> CoA + H+ + Octanoate (n-C8:0)  (cytosol)
   Genes: fig_511145_12_peg_471_b0452_VBIEscCol129921_0471_

102. Glucosamine-1-phosphate N-acetyltransferase (G1PACT), EC 2.3.1.157, 2.3.1.4
   Acetyl-CoA + D-Glucosamine 1-phosphate -> N-Acetyl-D-glucosamine 1-phosphate + CoA + H+  (cytosol)
   Genes: fig_511145_12_peg_3854_b3730_VBIEscCol129921_3854_

103. UDP-N-acetylglucosamine diphosphorylase (UAGDP), EC 2.7.7.23
   N-Acetyl-D-glucosamine 1-phosphate + H+ + UTP -> Diphosphate + UDP-N-acetyl-D-glucosamine  (cytosol)
   Genes: fig_511145_12_peg_3854_b3730_VBIEscCol129921_3854_

104. UDP-N-acetylglucosamine:undecaprenylphosphate N-acetylglucosamine -1-phosphate transferase (ACGAMT)
   UDP-N-acetyl-D-glucosamine + Undecaprenyl phosphate -> UMP + Undecaprenyl diphospho N-acetyl-glucosamine  (cytosol)
   Genes: fig_511145_12_peg_3900_b3784_VBIEscCol129921_3900_

105. UDP-N-acetyl-D-mannosaminuronic acid transferase (ACMAMUT), EC 2.4.1.180
   UDP-N-acetyl-D-mannosaminouronate + Undecaprenyl diphospho N-acetyl-glucosamine -> H+ + UDP + Undecaprenyl-diphospho-N-acetylglucosamine-N-acetylmannosaminuronate  (cytosol)
   Genes: fig_511145_12_peg_3911_b3794_VBIEscCol129921_3911_

106. DTDP-N-4-acetamido-4,6-dideoxy-D-galactose transferase (AADDGT), EC 2.4.1.325
   DTDP-4-acetamido-4,6-dideoxy-D-galactose + Undecaprenyl-diphospho-N-acetylglucosamine-N-acetylmannosaminuronate -> DTDP + H+ + Undecaprenyl-diphospho N-acetylglucosamine-N-acetylmannosaminuronate-N-acetamido-4,6-dideoxy-D-galactose  (cytosol)
   Genes: fig_511145_12_peg_3909_b4481_VBIEscCol129921_3909_ or fig_511145_12_peg_3910_b3793_VBIEscCol129921_3910_

107. UDP-N-acetylglucosamine 2-epimerase (UAG2E), EC 5.1.3.14
   UDP-N-acetyl-D-glucosamine <-> UDP-N-acetyl-D-mannosamine  (cytosol)
   Genes: fig_511145_12_peg_3902_b3786_VBIEscCol129921_3902_

108. UDP-N-acetyl-D-mannosamine oxidoreductase (UACMAMO), EC 1.1.1.336
   H2O + 2 NAD+ + UDP-N-acetyl-D-mannosamine -> 3 H+ + 2 NADH + UDP-N-acetyl-D-mannosaminouronate  (cytosol)
   Genes: fig_511145_12_peg_3903_b3787_VBIEscCol129921_3903_

109. UDP-N-acetylglucosamine 1-carboxyvinyltransferase (UAGCVT), EC 2.5.1.7
   Phosphoenolpyruvate + UDP-N-acetyl-D-glucosamine -> Phosphate + UDP-N-acetyl-3-O-(1-carboxyvinyl)-D-glucosamine  (cytosol)
   Genes: fig_511145_12_peg_3283_b3189_VBIEscCol129921_3283_

110. UDP-N-acetylenolpyruvoylglucosamine reductase (UAPGR), EC 1.3.1.98
   H+ + NADPH + UDP-N-acetyl-3-O-(1-carboxyvinyl)-D-glucosamine -> NADP+ + UDP-N-acetylmuramate  (cytosol)
   Genes: fig_511145_12_peg_4089_b3972_VBIEscCol129921_4089_

111. UDP-N-acetylmuramoyl-L-alanine synthetase (UAMAS), EC 6.3.2.8
   L-Alanine + ATP + UDP-N-acetylmuramate -> ADP + H+ + Phosphate + UDP-N-acetylmuramoyl-L-alanine  (cytosol)
   Genes: fig_511145_12_peg_95_b0091_VBIEscCol129921_0095_

112. UDP-N-acetylmuramoyl-L-alanyl-D-glutamate synthetase (UAMAGS), EC 6.3.2.9
   ATP + D-Glutamate + UDP-N-acetylmuramoyl-L-alanine -> ADP + H+ + Phosphate + UDP-N-acetylmuramoyl-L-alanyl-D-glutamate  (cytosol)
   Genes: fig_511145_12_peg_92_b0088_VBIEscCol129921_0092_

113. UDP-N-acetylmuramoyl-L-alanyl-D-glutamyl-meso-2,6-diaminopimelate synthetase (UAAGDS), EC 6.3.2.13
   Meso-2,6-Diaminoheptanedioate + ATP + UDP-N-acetylmuramoyl-L-alanyl-D-glutamate -> ADP + H+ + Phosphate + UDP-N-acetylmuramoyl-L-alanyl-D-gamma-glutamyl-meso-2,6-diaminopimelate  (cytosol)
   Genes: fig_511145_12_peg_89_b0085_VBIEscCol129921_0089_

114. Glucose-1-phosphate thymidylyltransferase (G1PTT), EC 2.7.7.24
   DTTP + D-Glucose 1-phosphate + H+ -> DTDPglucose + Diphosphate  (cytosol)
   Genes: fig_511145_12_peg_2116_b2039_VBIEscCol129921_2116_ or fig_511145_12_peg_3905_b3789_VBIEscCol129921_3905_

115. DTDPglucose 4,6-dehydratase (TDPGDH), EC 4.2.1.46
   DTDPglucose -> DTDP-4-dehydro-6-deoxy-D-glucose + H2O  (cytosol)
   Genes: fig_511145_12_peg_2093_b2016_VBIEscCol129921_2093_ or fig_511145_12_peg_2118_b2041_VBIEscCol129921_2118_ or fig_511145_12_peg_3904_b3788_VBIEscCol129921_3904_

116. DTDP-4-amino-4,6-dideoxy-D-glucose transaminase (TDPAGTA), EC 2.6.1.59
   DTDP-4-dehydro-6-deoxy-D-glucose + L-Glutamate -> 2-Oxoglutarate + DTDP-4-amino-4,6-dideoxy-D-galactose  (cytosol)
   Genes: fig_511145_12_peg_3907_b3791_VBIEscCol129921_3907_

117. DTDP-4-amino-4,6-dideoxy-D-glucose acetyltransferase (TDPADGAT), EC 2.3.1.210
   Acetyl-CoA + DTDP-4-amino-4,6-dideoxy-D-galactose -> CoA + DTDP-4-acetamido-4,6-dideoxy-D-galactose + H+  (cytosol)
   Genes: fig_511145_12_peg_3906_b3790_VBIEscCol129921_3906_

118. DTDP-4-dehydrorhamnose 3,5-epimerase (TDPDRE), EC 5.1.3.13
   DTDP-4-dehydro-6-deoxy-D-glucose -> DTDP-4-dehydro-6-deoxy-L-mannose  (cytosol)
   Genes: fig_511145_12_peg_2114_b2038_VBIEscCol129921_2114_

119. DTDP-4-dehydrorhamnose reductase (TDPDRR), EC 1.1.1.133
   DTDP-4-dehydro-6-deoxy-L-mannose + H+ + NADPH -> DTDP-L-rhamnose + NADP+  (cytosol)
   Genes: fig_511145_12_peg_2117_b2040_VBIEscCol129921_2117_

120. UTP-glucose-1-phosphate uridylyltransferase (irreversible) (GALUi), EC 2.7.7.64, 2.7.7.9
   D-Glucose 1-phosphate + H+ + UTP -> Diphosphate + UDPglucose  (cytosol)
   Genes: fig_511145_12_peg_1284_b1236_VBIEscCol129921_1284_ or fig_511145_12_peg_2119_b2042_VBIEscCol129921_2119_

121. UDPglucose 6-dehydrogenase (UDPGD), EC 1.1.1.22
   H2O + 2 NAD+ + UDPglucose -> 3 H+ + 2 NADH + UDP-D-glucuronate  (cytosol)
   Genes: fig_511145_12_peg_2105_b2028_VBIEscCol129921_2105_

122. Glutamine-fructose-6-phosphate transaminase (GF6PTA), EC 2.6.1.16
   D-Fructose 6-phosphate + L-Glutamine -> D-Glucosamine 6-phosphate + L-Glutamate  (cytosol)
   Genes: fig_511145_12_peg_3853_b3729_VBIEscCol129921_3853_

123. Phosphoglucosamine mutase (PGAMT), EC 5.4.2.10
   D-Glucosamine 1-phosphate <-> D-Glucosamine 6-phosphate  (cytosol)
   Genes: fig_511145_12_peg_3269_b3176_VBIEscCol129921_3269_

124. Glutamate racemase (GLUR), EC 5.1.1.3
   D-Glutamate <-> L-Glutamate  (cytosol)
   Genes: fig_511145_12_peg_4088_b3967_VBIEscCol129921_4088_

125. Myo-inositol 1-phosphatase (MI1PP), EC 3.1.3.25
   H2O + 1D-myo-Inositol 1-phosphate -> Myo-Inositol + Phosphate  (cytosol)
   Genes: fig_511145_12_peg_2634_b2533_VBIEscCol129921_2634_

126. Phospholipase A (phosphatidylglycerol) (PLIPA1)
   H2O + 0.02 Phosphatidylglycerol (Ecoli) -> 0.02 Acyl-glycerophosphoglycerol (E.coli) + H+ + 0.36 Hexadecanoate (n-C16:0) + 0.07 Hexadecenoate (n-C16:1) + 0.5 Octadecenoate (n-C18:1) + 0.02 Tetradecanoate (n-C14:0) + 0.05 Tetradecenoate (n-C14:1)  (cytosol)
   Genes: fig_511145_12_peg_3937_b3821_VBIEscCol129921_3937_

127. Lysophospholipase L (acyl-glycerophosphoglycerol) (LPLIPA1)
   0.02 Acyl-glycerophosphoglycerol (E.coli) + H2O -> Glycerophosphoglycerol + H+ + 0.36 Hexadecanoate (n-C16:0) + 0.07 Hexadecenoate (n-C16:1) + 0.5 Octadecenoate (n-C18:1) + 0.02 Tetradecanoate (n-C14:0) + 0.05 Tetradecenoate (n-C14:1)  (cytosol)
   Genes: fig_511145_12_peg_3941_b3825_VBIEscCol129921_3941_

128. Phosphlipase A (phosphatidylethanolamine) (PLIPA2)
   H2O + 0.02 Phosphatidylethanolamine (ecoli) -> 0.02 Acyl-glycerophosphoethanolamine (E.coli) + H+ + 0.36 Hexadecanoate (n-C16:0) + 0.07 Hexadecenoate (n-C16:1) + 0.5 Octadecenoate (n-C18:1) + 0.02 Tetradecanoate (n-C14:0) + 0.05 Tetradecenoate (n-C14:1)  (cytosol)
   Genes: fig_511145_12_peg_3937_b3821_VBIEscCol129921_3937_

129. Lysophospholipase L (acyl-glycerophosphoethanolamine) (LPLIPA2)
   0.02 Acyl-glycerophosphoethanolamine (E.coli) + H2O -> Sn-Glycero-3-phosphoethanolamine + H+ + 0.36 Hexadecanoate (n-C16:0) + 0.07 Hexadecenoate (n-C16:1) + 0.5 Octadecenoate (n-C18:1) + 0.02 Tetradecanoate (n-C14:0) + 0.05 Tetradecenoate (n-C14:1)  (cytosol)
   Genes: fig_511145_12_peg_3941_b3825_VBIEscCol129921_3941_

130. Undecaprenyl-diphosphatase (UDCPDP)
   H2O + Undecaprenyl diphosphate -> H+ + Phosphate + Undecaprenyl phosphate  (cytosol)
   Genes: fig_511145_12_peg_1329_b1278_VBIEscCol129921_1329_ or fig_511145_12_peg_3150_b3057_VBIEscCol129921_3150_ or fig_511145_12_peg_868_b0841_VBIEscCol129921_0868_

131. Undecaprenyl phosphate 4-amino-4-deoxy L-arabinose synthase (UPLA4NT)
   Undecaprenyl phosphate + Uridine 5''-diphospho-{beta}-4-deoxy-4-amino-L-arabinose -> Undecaprenyl phosphate-4-amino-4-deoxy-L-arabinose + UDP  (cytosol)
   Genes: fig_511145_12_peg_2346_b2254_VBIEscCol129921_2346_ or fig_511145_12_peg_376_b0365_VBIEscCol129921_0376_

132. Undecaprenyl-diphosphatase (periplasm) (UDCPDPpp)
   H2O + Undecaprenyl diphosphate -> H+ + Phosphate + Undecaprenyl phosphate  (periplasm)
   Genes: fig_511145_12_peg_1329_b1278_VBIEscCol129921_1329_ or fig_511145_12_peg_3150_b3057_VBIEscCol129921_3150_ or fig_511145_12_peg_868_b0841_VBIEscCol129921_0868_

133. UDPgalactopyranose mutase (UDPGALM), EC 5.4.99.9
   UDPgalactose -> UDP-D-galacto-1,4-furanose  (cytosol)
   Genes: fig_511145_12_peg_2112_b2036_VBIEscCol129921_2112_

134. Diacylglycerol kinase (DAGK_EC)
   0.02 1,2-Diacylglycerol (E.coli) + ATP -> ADP + H+ + 0.02 Phosphatidate (E.coli)  (cytosol)
   Genes: fig_511145_12_peg_4159_b4042_VBIEscCol129921_4159_

135. Phosphatidate phosphatase (PAPA_EC)
   H2O + 0.02 Phosphatidate (E.coli) -> 0.02 1,2-Diacylglycerol (E.coli) + Phosphate  (cytosol)

136. GDP-mannose mannosyl hydrolase (GDPMNH)
   GDP-D-mannose + H2O -> GDP + H+ + D-Mannose  (cytosol)
   Genes: fig_511145_12_peg_2128_b2051_VBIEscCol129921_2128_

137. GDP-mannose phyrophosphatase (GDPMNP), EC 3.6.1.-, 3.6.1.21
   GDP-D-mannose + H2O -> GMP + 2 H+ + D-Mannose 1-phosphate  (cytosol)
   Genes: fig_511145_12_peg_2561_b2467_VBIEscCol129921_2561_

138. Mannose-1-phosphate guanylyltransferase (GDP) (MAN1PT2), EC 2.7.7.22
   GDP + H+ + D-Mannose 1-phosphate -> GDP-D-mannose + Phosphate  (cytosol)
   Genes: fig_511145_12_peg_2126_b2049_VBIEscCol129921_2126_